Oxidative Phosphorylation in Acinetobacter baumannii
Subsystem of KBase model GCF_000746645.1, a genome-scale metabolic model of Acinetobacter baumannii. It holds 12 reactions and 24 genes.
The model file names no subsystems; reactions are grouped by the subsystem or pathway that their identifiers have in BiGG, VMH, KEGG or MetaCyc, so a group may be only a fragment of its pathway.

1. hydrogenase (ubiquinone-8: 2 protons), EC 1.18.99.1
   2 H+ [cytosol] + H2 [cytosol] + Ubiquinone-8 [cytosol] → 2 H+ [extracellular space] + Ubiquinol-8 [cytosol]
   Genes: IX87_RS02965 and IX87_RS20710

2. succinate dehyrdogenase
   FADH2 + Ubiquinone-8 → FAD + H+ + Ubiquinol-8  (cytosol)
   Genes: (IX87_RS09880 and IX87_RS09875) or IX87_RS09890 or IX87_RS09885

3. quinone reductase, EC 1.6.5.2, 1.6.5.3
   NADH + H+ + 2-Demethylmenaquinone 8 → NAD + 2-Demethylmenaquinol 8  (cytosol)
   Genes: IX87_RS08855

4. Glucose dehydrogenase (ubiquinone-8 as acceptor)
   H2O [cytosol] + D-Glucose [cytosol] + Ubiquinone-8 [extracellular space] → H+ [cytosol] + GLCN [cytosol] + Ubiquinol-8 [extracellular space]
   Genes: IX87_RS10860

5. NAD(P) transhydrogenase, EC 1.6.1.1
   NADH [cytosol] + NADP [cytosol] + 2 H+ [extracellular space] ⇌ NAD [cytosol] + NADPH [cytosol] + 2 H+ [cytosol]
   Genes: (IX87_RS17005 and IX87_RS17010 and IX87_RS17000) or IX87_RS07820

6. lactate oxidation, EC 1.1.2.3
   L-Lactate + Ubiquinone-8 → Pyruvate + Ubiquinol-8  (cytosol)
   Genes: IX87_RS14645

7. Nitrate reductase (Ubiquinol-8), EC 1.7.99.4
   2 H+ [cytosol] + Nitrate [cytosol] + Ubiquinol-8 [cytosol] → H2O [cytosol] + 2 H+ [extracellular space] + Nitrite [cytosol] + Ubiquinone-8 [cytosol]
   Genes: IX87_RS21425

8. Nitrate reductase (Menaquinol-8)
   2 H+ [cytosol] + Nitrate [cytosol] + Menaquinol 8 [cytosol] ⇌ H2O [cytosol] + 2 H+ [extracellular space] + Nitrite [cytosol] + Menaquinone 8 [cytosol]
   Genes: (IX87_RS21430 and IX87_RS21435) or IX87_RS21425

9. NADH dehydrogenase (menaquinone-8 & 0 protons), EC 1.6.5.3
   NADH + H+ + Menaquinone 8 → NAD + Menaquinol 8  (cytosol)
   Genes: IX87_RS08855

10. cytochrome oxidase bd (menaquinol-8: 2 protons)
   0.5 O2 [cytosol] + 2 H+ [cytosol] + Menaquinol 8 [cytosol] → H2O [cytosol] + 2 H+ [extracellular space] + Menaquinone 8 [cytosol]
   Genes: IX87_RS06650 or (IX87_RS02965 and IX87_RS20710) or IX87_RS06660 or (IX87_RS02970 and IX87_RS20715 and IX87_RS20720) or IX87_RS09890 or IX87_RS06665 or IX87_RS06655

11. glycerol-3-phosphate dehydrogenase (menaquinone-8), EC 1.1.99.5
   Glycerol-3-phosphate + Menaquinone 8 → Glycerone-phosphate + Menaquinol 8  (cytosol)
   Genes: IX87_RS09665

12. L-Lactate dehydrogenase (menaquinone), EC 1.1.2.3
   L-Lactate + Menaquinone 8 → Pyruvate + Menaquinol 8  (cytosol)
   Genes: IX87_RS14645